De Novo Triacylglycerol Biosynthesis TG(15:0/22:6(4Z,7Z,10Z,13Z,16Z,19Z)/22:0) (SMP0151772, PW153441)

Organism: Bos taurus
Category: Metabolite Pathway / Metabolic
Propagated by homology from SMP0017592

Reactions among these elements:
1. Dihydroxyacetone phosphate + NADH => Glycerol 3-phosphate + NAD; enzyme: Glycerol-3-phosphate dehydrogenase [NAD(+)], cytoplasmic (GPD1)
2. Pentadecanoyl-CoA + Glycerol 3-phosphate => Coenzyme A + LysoPA(15:0/0:0); enzyme: Glycerol-3-phosphate acyltransferase (GNPAT), glycerol-3-phosphate acyltransferase
3. LysoPA(15:0/0:0) + Docosahexaenoyl-CoA => Coenzyme A + PA(15:0/22:6(4Z,7Z,10Z,13Z,16Z,19Z)); enzyme: 1-Acyl-sn-glycerol-3-phosphate acyltransferase (AGPAT1)
4. PA(15:0/22:6(4Z,7Z,10Z,13Z,16Z,19Z)) + Water => DG(15:0/22:6(4Z,7Z,10Z,13Z,16Z,19Z)/0:0) + Phosphate; enzyme: Phosphatidate phosphatase
5. DG(15:0/22:6(4Z,7Z,10Z,13Z,16Z,19Z)/0:0) + Docosanoyl-CoA => TG(15:0/22:6(4Z,7Z,10Z,13Z,16Z,19Z)/22:0) + Coenzyme A; enzyme: Diacylglycerol O-acyltransferase

Proteins:
Glycerol-3-phosphate dehydrogenase [NAD(+)], cytoplasmic (GPD1, Q5EA88)

Metabolites:
Coenzyme A; DG(15:0/22:6(4Z,7Z,10Z,13Z,16Z,19Z)/0:0); Dihydroxyacetone phosphate; Docosahexaenoyl-CoA; Docosanoyl-CoA; Glycerol 3-phosphate; Hydrogen Ion; LysoPA(15:0/0:0); NAD; NADH; PA(15:0/22:6(4Z,7Z,10Z,13Z,16Z,19Z)); Pentadecanoyl-CoA; Phosphate; TG(15:0/22:6(4Z,7Z,10Z,13Z,16Z,19Z)/22:0); Water

Summary:
A triglyceride (TG, triacylglycerol, TAG, or triacylglyceride) is an ester derived from glycerol and three fatty acids. Triglycerides are the main constituents of body fat in humans and other animals, as well as vegetable fat. They are also present in the blood to enable the bidirectional transference of adipose fat and blood glucose from the liver, and are a major component of human skin oils. (Wikipedia) De novo biosynthesis of triglycerides is also known as the phosphatidic acid pathway, and it is mainly associated with the liver and adipose tissue. All membrane-localized enzymes are coloured dark green in the image. First, dihydroxyacetone phosphate (or glycerone phosphate) from glycolysis is used by the cytosolic enzyme glycerol-3-phosphate dehydrogenase [NAD(+)] to synthesize sn-glycerol 3-phosphate. Second, the mitochondrial outer membrane enzyme glycerol-3-phosphate acyltransferase esterifies an acyl-group to the sn-1 position of sn-glycerol 3-phosphate to form 1-acyl-sn-glycerol 3-phosphate (lysophosphatidic acid or LPA). The next three steps are localized to the endoplasmic reticulum membrane. The enzyme 1-acyl-sn-glycerol-3-phosphate acyltransferase converts LPA into phosphatidic acid (1,2-diacyl-sn-glycerol 3-phosphate) by esterifying an acyl-group to the sn-2 position of the glycerol backbone. Next, magnesium-dependent phosphatidate phosphatase catalyzes the conversion of phosphatidic acid into diacylglycerol. Last, the enzyme diacylglycerol O-acyltransferase synthesizes triacylglycerol from diacylglycerol and a fatty acyl-CoA.

References:
PMID 16305752, PMID 16276094, PMID 11860120, PMID 19393038, PMID 11827942, PMID 12077321